Nitrogen cycle - Klebsiella michiganensis E718
KEGG pathway koe01310
Organism: Klebsiella michiganensis E718 (Prokaryotes > Bacteria > Enterobacteria > Klebsiella)
The steps and any description are KEGG's general ones. This genome's genes are matched to them by orthology.
Class: Pathway map

## Dissimilatory nitrate reduction, nitrate => ammonia (module M00530, complete in this genome)
Step 1: Nitrate => Nitrite. Nitrite + Acceptor + H2O <=> Nitrate + Reduced acceptor (R00798, EC 1.7.99.-). Catalysed by nitrate reductase / nitrite oxidoreductase, alpha subunit: A225_2871, A225_3505; nitrate reductase / nitrite oxidoreductase, beta subunit: A225_2870, A225_3504; assimilatory nitrate reductase catalytic subunit: A225_3510; nitrate reductase gamma subunit: A225_2868, A225_3502. Alternatively: Nitrate + Hydroquinone <=> Nitrite + Quinone + H2O (R09497, EC 1.7.5.1). Catalysed by nitrate reductase / nitrite oxidoreductase, alpha subunit: A225_2871, A225_3505; nitrate reductase / nitrite oxidoreductase, beta subunit: A225_2870, A225_3504; nitrate reductase gamma subunit: A225_2868, A225_3502.
Step 2: Nitrite => Ammonia. Ammonia + 3 NAD+ + 2 H2O <=> Nitrite + 3 NADH + 3 H+ (R00787, EC 1.7.1.15, 1.7.1.4). Catalysed by nitrite reductase [NAD(P)H]: A225_3511; nitrite reductase (NADH) large subunit: A225_5373; nitrite reductase (NADH) small subunit: A225_5374.

## Further reactions
  Nitrogen => Ammonia. 16 ATP + Nitrogen + 8 Reduced ferredoxin + 8 H+ + 16 H2O <=> 16 Orthophosphate + 16 ADP + 8 Oxidized ferredoxin + 2 Ammonia + Hydrogen (R05185, EC 1.18.6.1). Catalysed by nitrogenase molybdenum-iron protein alpha chain: A225_3836; nitrogenase iron protein NifH: A225_3835; nitrogenase molybdenum-iron protein beta chain: A225_3837.

## Modules complete in this genome
  Assimilatory nitrate reduction, nitrate => ammonia (M00531)
  Dissimilatory nitrate reduction, nitrate => ammonia (M00530)
  Nitrogen fixation, nitrogen => ammonia (M00175)
